AGORA2 Escherichia coli O104 H4 str Ec11 4988: Geraniol degradation
Organism: Escherichia coli O104 H4 str Ec11 4988
4 reactions and 9 genes.

reaction | equation | compartment | EC | gene rule | PMID
geranyl-diphosphate diphosphate-lyase [(3R)-linalool-forming] | Geranyl diphosphate + H2O <=> (3R)-Linalool + Diphosphate | cytosol | - | WP_001386685.1 or BAE65_RS04005 | -
geranial:NAD+ oxidoreductase | H2O + NAD+ + trans-Citral <=> Geranic acid + 2 H+ + NADH | cytosol | - | WP_000799956.1 or BAE65_RS18990 or WP_001289162.1 | -
3-hydroxy-5-methylhex-4-enoyl-CoA:NAD+ oxidoreductase | 3-Hydroxy-5-methylhex-4-enoyl-CoA + NAD+ <=> 5-Methyl-3-oxo-4-hexenoyl-CoA + H+ + NADH | cytosol | - | BAE65_RS12895 or BAE65_RS21670 | -
3-hydroxy-3-(4-methylpent-3-en-1-yl)glutaryl-CoA acetate-lyase | 3-Hydroxy-3-(4-methylpent-3-en-1-yl)glutaryl-CoA <=> 7-Methyl-3-oxo-6-octenoyl-CoA + Acetate | cytosol | - | BAE65_RS17970 or WP_000224714.1 | -